iCW773_gpr (tibbdc/ecCGL1): Glycine and Serine Metabolism
Organism: Corynebacterium glutamicum ATCC 13032
7 reactions and 7 genes.
The model file names no subsystems; reactions are grouped by the subsystem or pathway that their identifiers have in BiGG, VMH, KEGG or MetaCyc, so a group may be only a fragment of its pathway.

reaction | equation | compartment | EC | gene rule | PMID
GLYCK2: glycerate kinase | ATP + (R)-Glycerate -> D-Glycerate 2-phosphate + ADP + H+ | cytosol | 2.7.1.31 | cg2284 | -
PGCD: phosphoglycerate dehydrogenase | 3-Phospho-D-glycerate + NAD+ -> 3-Phosphohydroxypyruvate + H+ + NADH | cytosol | 1.1.1.95 | cg1451 | -
PSERT: phosphoserine transaminase | 3-Phosphohydroxypyruvate + L-Glutamate -> 2-Oxoglutarate + O-Phospho-L-serine | cytosol | 2.6.1.52 | cg0948 | -
PSP_L: phosphoserine phosphatase (L-serine) | H2O + O-Phospho-L-serine -> Phosphate + L-Serine | cytosol | 3.1.3.3 | cg2779 | -
GHMT2r: glycine hydroxymethyltransferase, reversible | L-Serine + 5,6,7,8-Tetrahydrofolate <-> Glycine + H2O + 5,10-Methylenetetrahydrofolate | cytosol | 2.1.2.1 | glyA | -
SERD_L: L-serine deaminase | L-Serine -> Ammonium + Pyruvate | cytosol | 4.3.1.17 | cg1852 | -
SARCOX: sarcosine oxidase | H2O + O2 + Sarcosine -> Formaldehyde + Glycine + Hydrogen peroxide | cytosol | 1.5.3.1 | cg1783 | -

Genes: glyA, cg2284, cg1451, cg0948, cg2779, cg1783, cg1852